AGORA2 Streptococcus agalactiae GB00867: Thiamine metabolism
Organism: Streptococcus agalactiae GB00867
10 reactions and 18 genes.

- Adenylyl-[ThiS protein] + S-sulfanylcysteine-[IscS protein] + NADPH ⇌ AMP + HS-[IscS protein] + NADP+ + Thiocarboxy-[ThiS protein] in the cytosol. tRNA uracil 4-sulfurtransferase, encoded by 1154933.3.1994_21.peg.
- ATP + L-cysteine + 1-deoxy-D-xylulose 5-phosphate + L-tyrosine → 4-Hydroxy-benzyl alcohol + 4-Methyl-5-(2-phosphoethyl)-thiazole + L-alanine + AMP + CO2 + H2O + H+ + Diphosphate in the cytosol. thiazole phosphate synthesis, encoded by (WP_000639602.1 or SAG0342_RS112635 or WP_000638895.1 or WP_000173346.1 or WP_000863499.1) and unknown genes. MetaNetX MNXR69971.
- 2-Methyl-4-amino-5-hydroxymethylpyrimidine diphosphate + 4-Methyl-5-(2-phosphoethyl)-thiazole + H+ → Diphosphate + Thiamin monophosphate in the cytosol. thiamine-phosphate diphosphorylase (EC 2.5.1.3), encoded by SAG0342_RS113915. MetaNetX MNXR55960.
- ATP + Thiamin monophosphate → ADP + Thiamine diphosphate in the cytosol. thiamine-phosphate kinase (EC 2.7.4.16), encoded by SAG0342_RS120300 or WP_000241520.1.
- 2-Methyl-4-amino-5-hydroxymethylpyrimidine diphosphate + 4-Methyl-5-[2-(phosphonooxy)ethyl]-1,3-thiazole-2-carboxylate + 2 H+ ⇌ CO2 + Diphosphate + Thiamin monophosphate in the cytosol. Thiamine-phosphate diphosphorylase, encoded by 1154933.3.1354_5.peg.
- ATP + Thiamin → AMP + H+ + Thiamine diphosphate in the cytosol. Thiamin Pyrophosphokinase (Ec 2.7.6.2), encoded by SAG0342_RS118835. KEGG R00619; MetaNetX MNXR104886.
- H2O + Thiamin → 4-Amino-5-hydroxymethyl-2-methylpyrimidine + 4-Methyl-5-(2-hydroxyethyl)-thiazole + H+ in the cytosol. thiaminase (EC 3.5.99.2), encoded by SAG0342_RS0110520 or (SAG0342_RS114105 or WP_001263956.1). MetaNetX MNXR5106.
- 4-Amino-5-hydroxymethyl-2-methylpyrimidine + ATP → 4-Amino-2-methyl-5-phosphomethylpyrimidine + ADP + H+ in the cytosol. hydroxymethylpyrimidine kinase (ATP) (EC 2.7.1.49), encoded by SAG0342_RS113925. MetaNetX MNXR2985.
- 4-Amino-2-methyl-5-phosphomethylpyrimidine + ATP → 2-Methyl-4-amino-5-hydroxymethylpyrimidine diphosphate + ADP in the cytosol. phosphomethylpyrimidine kinase (EC 2.7.4.7), encoded by 1154933.3.1352_18.peg. MetaNetX MNXR69768.
- 4-Methyl-5-(2-hydroxyethyl)-thiazole + ATP → 4-Methyl-5-(2-phosphoethyl)-thiazole + ADP + H+ in the cytosol. hydroxyethylthiazole kinase (EC 2.7.1.50), encoded by SAG0342_RS113920 or WP_000280427.1. MetaNetX MNXR2946.

Genes: SAG0342_RS113920, WP_000280427.1, SAG0342_RS113925, 1154933.3.1352_18.peg, 1154933.3.1994_21.peg, WP_000639602.1, SAG0342_RS112635, WP_000638895.1, WP_000173346.1, WP_000863499.1, SAG0342_RS118835, SAG0342_RS0110520, SAG0342_RS114105, WP_001263956.1, SAG0342_RS120300, WP_000241520.1, SAG0342_RS113915, 1154933.3.1354_5.peg